Cardiolipin Biosynthesis CL(10:0/i-18:0/19:0/i-21:0) (PW183780)

Organism: Homo sapiens
Category: Metabolic

Summary:
Cardiolipin (CL) is an important component of the inner mitochondrial membrane where it constitutes about 20% of the total lipid composition. It is essential for the optimal function of numerous enzymes that are involved in mitochondrial energy metabolism (Wikipedia). Cardiolipin biosynthesis occurs mainly in the mitochondria, but there also exists an alternative synthesis route for CDP-diacylglycerol that takes place in the endoplasmic reticulum. This second route may supplement this pathway. All membrane-localized enzymes are coloured dark green in the image. First, dihydroxyacetone phosphate (or glycerone phosphate) from glycolysis is used by the cytosolic enzyme glycerol-3-phosphate dehydrogenase [NAD(+)] to synthesize sn-glycerol 3-phosphate. Second, the mitochondrial outer membrane enzyme glycerol-3-phosphate acyltransferase esterifies an acyl-group to the sn-1 position of sn-glycerol 3-phosphate to form 1-acyl-sn-glycerol 3-phosphate (lysophosphatidic acid or LPA). Third, the enzyme 1-acyl-sn-glycerol-3-phosphate acyltransferase converts LPA into phosphatidic acid (PA or 1,2-diacyl-sn-glycerol 3-phosphate) by esterifying an acyl-group to the sn-2 position of the glycerol backbone. PA is then transferred to the inner mitochondrial membrane to continue cardiolipin synthesis. Fourth, magnesium-dependent phosphatidate cytidylyltransferase catalyzes the conversion of PA into CDP-diacylglycerol. Fifth, CDP-diacylglycerol--glycerol-3-phosphate 3-phosphatidyltransferase synthesizes phosphatidylglycerophosphate (PGP). Sixth, phosphatidylglycerophosphatase and protein-tyrosine phosphatase dephosphorylates PGP to form phosphatidylglycerol (PG). Last, cardiolipin synthase catalyzes the synthesis of cardiolipin by transferring a phosphatidyl group from a second CDP-diacylglycerol to PG. It requires a divalent metal cation cofactor.

References:
PMID 16678169, PMID 21173190, PMID 22409430, PMID 18238778